Pathway: Fructose and mannose metabolism - Limosilactobacillus fermentum CECT 5716
KEGG pathway lfr00051
Organism: Limosilactobacillus fermentum CECT 5716 (Prokaryotes > Bacteria > Bacilli > Limosilactobacillus)
Projected from a reference pathway through KEGG orthologs, so not all of it need apply to this organism.
Class: Metabolism > Carbohydrate metabolism

[Reactions]
- D-Fructose 6-phosphate <=> D-Mannose 6-phosphate. D-Mannose 6-phosphate <=> D-Fructose 6-phosphate (R00772, EC 5.3.1.8). Catalysed by mannose-6-phosphate isomerase: LC40_0272.
- D-Fructose => D-Fructose 6-phosphate. ATP + D-Fructose <=> ADP + D-Fructose 6-phosphate (R00760, EC 2.7.1.4). Catalysed by fructokinase: LC40_1068.
- D-Glyceraldehyde 3-phosphate <=> Glycerone phosphate (R01015, EC 5.3.1.1). Catalysed by triosephosphate isomerase (TIM): LC40_0292.
- D-Mannose => D-Mannose 6-phosphate. Protein N(pi)-phospho-L-histidine + D-Mannose <=> Protein histidine + D-Mannose 6-phosphate (R02630, EC 2.7.1.191). Catalysed by mannose PTS system EIIAB component: LC40_0274; mannose PTS system EIIC component: LC40_0275; mannose PTS system EIID component: LC40_0276.
- alpha-D-Glucose <=> D-Fructose (R00878, EC 5.3.1.5). Catalysed by xylose isomerase: LC40_0284.
